One subsystem of Model Exported from COBRA Toolbox (emilpaulitz/PCM), a genome-scale metabolic model of an organism or community that the file does not name: 4 reactions.

reaction | equation | compartment | EC | gene rule | PMID
L-ornithine:2-oxo-acid aminotransferase | alpha-Ketoglutarate, 2-Oxoglutarate + L-Ornithine + H+, proton + 0.44695 prot_standard → Glutamate + L-glutamic | chloroplast | 2.6.1.13 | - | -
L-ornithine:2-oxo-acid aminotransferase (reversible) | Glutamate + L-glutamic + 0.44695 prot_standard → alpha-Ketoglutarate, 2-Oxoglutarate + L-Ornithine + H+, proton | chloroplast | 2.6.1.13 | - | -
(spontaneous) (reversible) | H2O, water + H+, proton + (S)-1-pyrroline-5-carboxylate → L-glutamic | chloroplast | - | - | -
(spontaneous) | L-glutamic → H2O, water + H+, proton + (S)-1-pyrroline-5-carboxylate | chloroplast | - | - | -

Subsystem: MetaCyc:L-proline biosynthesis III (from L-ornithine)